KBase model GCF_000163895.2: Pantothenate and CoA biosynthesis
Organism: Filifactor alocis ATCC 35896
13 reactions and 5 genes.
The model file names no subsystems; reactions are grouped by the subsystem or pathway that their identifiers have in BiGG, VMH, KEGG or MetaCyc, so a group may be only a fragment of its pathway.

reaction | equation | compartment | EC | gene rule | PMID
CoA:apo-[acyl-carrier-protein] pantetheinephosphotransferase | CoA + apo-ACP <-> Adenosine 3-5-bisphosphate + ACP | cytosol | 2.7.8.-, 2.7.8.7 | acpS | -
acyl carrier protein synthase, mitochondrial | Adenosine 3-5-bisphosphate + 2 H+ + Phosphopantetheine -> H2O + CoA | cytosol | - | - | -
ATP:pantothenate 4'-phosphotransferase | ATP + PAN <-> ADP + H+ + 4-phosphopantothenate | cytosol | 2.7.1.33 | HMPREF0389_RS02460 | -
(R)-4'-Phosphopantothenate:L-cysteine ligase | CTP + L-Cysteine + 4-phosphopantothenate -> PPi + CMP + 2 H+ + (R)-4'-Phosphopantothenoyl-L-cysteine | cytosol | 6.3.2.5 | coaBC | -
N-[(R)-4'-Phosphopantothenoyl]-L-cysteine carboxy-lyase | H+ + (R)-4'-Phosphopantothenoyl-L-cysteine -> CO2 + Phosphopantetheine | cytosol | 4.1.1.36 | coaBC | -
ATP:pantetheine-4'-phosphate adenylyltransferase | ATP + Phosphopantetheine <-> PPi + Dephospho-CoA | cytosol | 2.7.7.3 | coaD | -
ATP:dephospho-CoA 3'-phosphotransferase | ATP + Dephospho-CoA -> ADP + CoA + H+ | cytosol | 2.7.1.24 | coaE | -
(R)-4'-Phosphopantothenate:L-cysteine ligase | ATP + L-Cysteine + 4-phosphopantothenate -> PPi + AMP + 2 H+ + (R)-4'-Phosphopantothenoyl-L-cysteine | cytosol | 6.3.2.5, 6.3.2.51 | coaBC | -
pyruvate:pyruvate acetaldehydetransferase (decarboxylating) | 2 Pyruvate + H+ -> CO2 + ALCTT | cytosol | 2.2.1.6 | - | -
2,3-Dihydroxy-3-methylbutanoate:NADP+ oxidoreductase (isomerizing) | NADPH + H+ + ALCTT -> NADP + 2,3-Dihydroxy-isovalerate | cytosol | 1.1.1.86 | - | -
2,3-Dihydroxy-3-methylbutanoate hydro-lyase | 2,3-Dihydroxy-isovalerate -> H2O + 3-Methyl-2-oxobutanoate | cytosol | 4.2.1.9 | - | -
5,10-Methylenetetrahydrofolate:3-methyl-2-oxobutanoate hydroxymethyltransferase | H2O + 3-Methyl-2-oxobutanoate + 5-10-Methylenetetrahydrofolate -> Tetrahydrofolate + 2-Dehydropantoate | cytosol | 2.1.2.11 | - | -
(R)-Pantoate:NADP+ 2-oxidoreductase | NADPH + H+ + 2-Dehydropantoate -> NADP + Pantoate | cytosol | 1.1.1.169 | - | -

Genes: coaBC, coaE, coaD, acpS, HMPREF0389_RS02460